One subsystem of P3_A9 (Mvgnu/glyclact), a genome-scale metabolic model of an organism or community that the file does not name: 5 reactions and 3 genes.
The model file names no subsystems; reactions are grouped by the subsystem or pathway that their identifiers have in BiGG, VMH, KEGG or MetaCyc, so a group may be only a fragment of its pathway.

reaction | equation | compartment | EC | gene rule | PMID
Acyl-CoA dehydrogenase (butanoyl-CoA) | Crotonoyl-CoA + H+ + Nicotinamide adenine dinucleotide - reduced -> Butanoyl-CoA + Nicotinamide adenine dinucleotide | cytosol | 1.3.1.44, 1.3.1.9, 1.3.99.2 | IEIDKBMP_01366 | -
Acyl-CoA dehydrogenase (hexanoyl-CoA) | H+ + Trans-Hex-2-enoyl-CoA + Nicotinamide adenine dinucleotide - reduced <-> Hexanoyl-CoA (n-C6:0CoA) + Nicotinamide adenine dinucleotide | cytosol | 1.3.1.44 | - | -
Acyl-CoA dehydrogenase (octanoyl-CoA) | Nicotinamide adenine dinucleotide + Octanoyl-CoA (n-C8:0CoA) <-> H+ + Nicotinamide adenine dinucleotide - reduced + Trans-Oct-2-enoyl-CoA | cytosol | 1.3.99.3 | - | -
Fatty acid  CoA ligase  tetradecanoate | ATP + Coenzyme A + Tetradecanoate (n-C14:0) -> AMP + Diphosphate + Tetradecanoyl-CoA (n-C14:0CoA) | cytosol | - | IEIDKBMP_04016 | -
HBCH | (S)-3-Hydroxybutanoyl-CoA + 4 H+ -> Crotonyl-CoA + H2O | cytosol | - | IEIDKBMP_01349 | -

Subsystem: Fatty Acid Degradation